One subsystem of Shewanella_sediminis_HAW-EB3_SEED_model (yw595/SEED), a genome-scale metabolic model of Shewanella sediminis: 7 reactions and 7 genes.

reaction | equation | compartment | EC | gene rule | PMID
L-Aspartate-4-semialdehyde hydro-lyase (adding pyruvate and | Pyruvate + L-Aspartate4-semialdehyde -> 2 H2O + H+ + Dihydrodipicolinate | cytosol | 4.2.1.52 | peg.2603 | -
2,3,4,5-Tetrahydrodipicolinate:NADP+ oxidoreductase | NADP + tetrahydrodipicolinate <-> NADPH + H+ + Dihydrodipicolinate | cytosol | 1.3.1.26 | peg.3623 | -
N-Succinyl-LL-2,6-diaminoheptanedioate amidohydrolase | H2O + N-Succinyl-L-2,6-diaminopimelate <-> Succinate + LL-2,6-Diaminopimelate | cytosol | 3.5.1.18 | peg.2590 | -
LL-2,6-Diaminoheptanedioate 2-epimerase | LL-2,6-Diaminopimelate <-> meso-2,6-Diaminopimelate | cytosol | 5.1.1.7 | peg.4394 | -
meso-2,6-Diaminoheptanedioate carboxy-lyase | H+ + meso-2,6-Diaminopimelate -> CO2 + L-Lysine | cytosol | 4.1.1.20 | peg.4395 | -
Succinyl-CoA:2,3,4,5-tetrahydropyridine-2,6-dicarboxylate | H2O + Succinyl-CoA + tetrahydrodipicolinate <-> CoA + N-Succinyl-L-2-amino-6-oxopimelate | cytosol | 2.3.1.117 | peg.3367 | -
N-Succinyl-L-2,6-diaminoheptanedioate:2-ocoglytarate | 2-Oxoglutarate + N-Succinyl-L-2,6-diaminopimelate <-> L-Glutamate + N-Succinyl-L-2-amino-6-oxopimelate | cytosol | 2.6.1.17 | peg.851 | -

Subsystem: Lysine Biosynthesis DAP Pathway